Butanoate metabolism in Bifidobacterium thermophilum RBL67
Subsystem of Path2Models BMID000000142219, a genome-scale metabolic model of Bifidobacterium thermophilum RBL67. It holds 7 reactions and 8 genes.
The model assigns no subsystems; reactions are grouped by the KEGG pathway of their KEGG reaction, so a group may be only a fragment of its pathway. Arrows are two-way because the pipeline did not curate directions.

1. Succinate-semialdehyde:NAD+ oxidoreductase, EC 1.2.1.16, 1.2.1.24
   2 H(+) + NADH(2-) + succinate(2-) <=> 4-oxobutanoate + H2O + NAD(+)  (intracellular)
   Genes: D805_1184

2. butanal:NAD+ oxidoreductase (CoA-acylating), EC 1.2.1.10, 1.2.1.57
   H(+) + NADH(2-) + butanoyl-CoA <=> butanal + CoA + NAD(+)  (intracellular)
   Genes: D805_1455

3. Succinate-semialdehyde:NADP+ oxidoreductase, EC 1.2.1.16, 1.2.1.79
   2 H(+) + succinate(2-) + NADPH <=> 4-oxobutanoate + H2O + NADP(+)  (intracellular)
   Genes: D805_1184

4. Succinate:ubiquinone oxidoreductase, EC 1.3.5.1
   succinate(2-) + Ubiquinone <=> Ubiquinol + fumarate(2-)  (intracellular)
   Genes: D805_0780 or D805_0781

5. pyruvate:pyruvate acetaldehydetransferase (decarboxylating), EC 2.2.1.6, 4.1.3.18
   H(+) + 2 pyruvate <=> CO(2) + 2-acetyllactate  (intracellular)
   Genes: D805_0307 or D805_0308

6. pyruvate:ferredoxin 2-oxidoreductase (CoA-acetylating), EC 1.2.7.-, 1.2.7.1
   H(+) + CO(2) + reduced ferredoxin + acetyl-CoA(4-) <=> CoA + oxidized ferredoxin + pyruvate  (intracellular)
   Genes: D805_0768 or D805_1779

7. Acetyl-CoA:formate C-acetyltransferase, EC 1.97.1.4, 2.3.1.54
   CoA + pyruvate <=> acetyl-CoA(4-) + formate  (intracellular)
   Genes: D805_0768 or D805_1779